Pathway: Quorum sensing - Corynebacterium glutamicum SCgG2
KEGG pathway cgg02024
Organism: Corynebacterium glutamicum SCgG2 (Prokaryotes > Bacteria > Actinomycetota > Corynebacterium)
The steps and any description are KEGG's general ones. This genome's genes are matched to them by orthology.
Class: Cellular Processes > Cellular community - prokaryotes

Quorum sensing (QS) is a regulatory system that allows bacteria to share information about cell density and adjust gene expression accordingly. All QS bacteria produce and release chemical signal molecules called autoinducers (AIs) that increase in concentration as a function of cell density. The most commonly studied AIs belong to one of the following three categories: acylated homoserine lactones, also referred to as AI-1, used by Gram-negative bacteria; peptide signals, used by Gram-positive bacteria; and AI-2, used by both Gram-negative and Gram-positive bacteria. QS can be divided into at least 4 steps: production of AIs by the bacterial cell; release of AIs, either actively or passively, into the surrounding environment; recognition of AIs by specific receptors; and leading to changes in gene regulation once they exceed a threshold concentration. The processes controlled by QS include virulence, competence, conjugation, antibiotic production, motility, sporulation, and biofilm formation.

Genes:
C629_14880: anthranilate synthase component I [K01657; EC 4.1.3.27]
C629_14885: anthranilate synthase component II [K01658; EC 4.1.3.27]
C629_05770: phospho-2-dehydro-3-deoxyheptonate aldolase [K01626; EC 2.5.1.54]
C629_10555: phospho-2-dehydro-3-deoxyheptonate aldolase [K01626; EC 2.5.1.54]
C629_02365: long-chain-fatty-acid--CoA ligase [K01897; EC 6.2.1.3]
C629_15095: acyl-CoA synthetase [K01897; EC 6.2.1.3]
C629_11105: acyl-CoA synthetase [K01897; EC 6.2.1.3]
C629_01840: hypothetical protein [K10914]
C629_08750: hypothetical protein [K11752; EC 3.5.4.26, 1.1.1.193]
C629_06135: hypothetical protein [K09936]
C629_11550: hypothetical protein [K15580]
C629_09635: hypothetical protein [K15580]
C629_09640: ABC-type peptide transport system, permease component [K15581]
C629_09645: putative peptide transport system membrane protein [K15582]
C629_09650: hypothetical protein [K10823, K15583]
C629_09030: hypothetical protein [K02035]
C629_11960: hypothetical protein [K02035]
C629_13040: hypothetical protein [K02035]
C629_11270: hypothetical protein [K02035]
C629_11955: ABC-type dipeptide/oligopeptide/nickel transport system, permease component [K02033]
C629_13045: hypothetical protein [K02033]
C629_11275: ABC-type dipeptide/oligopeptide/nickel transport system, permease component [K02033]
C629_11950: ABC transporter permease [K02034]
C629_11280: putative oligopeptide ABC transport system membrane protein [K02034]
C629_13050: hypothetical protein [K02031, K02034]
C629_11945: hypothetical protein [K02031, K02032]
C629_11285: hypothetical protein [K02031, K02032]
C629_13055: hypothetical protein [K02032]
C629_15260: inner membrane protein translocase component YidC [K03217]
C629_14520: inner membrane protein translocase component YidC [K03217]
secE (C629_02945): preprotein translocase subunit SecE [K03073]
secG (C629_08685): preprotein translocase subunit SecG [K03075]
secY (C629_03395): preprotein translocase subunit SecY [K03076]
C629_09045: preprotein translocase subunit YajC-like protein [K03210]
C629_04575: preprotein translocase subunit SecA [K03070; EC 7.4.2.8]
C629_08000: preprotein translocase subunit SecA [K03070; EC 7.4.2.8]
C629_10005: signal recognition particle-docking protein FtsY [K03110]
C629_09975: signal recognition particle protein [K03106; EC 3.6.5.4]

Compounds on the reference map, across all species:
Oxygen; Orthophosphate; Sulfate; Succinate semialdehyde; 4-Aminobutanoate; L-Noradrenaline; L-Adrenaline; L-Fucose; N-Butyryl-L-homoserine lactone; N-(3-Oxooctanoyl)homoserine lactone; N-Heptanoylhomoserine lactone; N-(3-Hydroxy-7-cis-tetradecenoyl)homoserine lactone; 2-Heptyl-3-hydroxy-quinolone; AI-2; 3',5'-Cyclic diGMP; CAI-1; N-Acyl-L-homoserine lactone; cis-11-Methyl-2-dodecenoic acid; 2-Heptyl-4(1H)-quinolone; N-(4-Coumaroyl)-L-homoserine lactone; (4S)-4-Hydroxy-5-phosphooxypentane-2,3-dione; N-(3-Hydroxybutanoyl)-L-homoserine lactone; N-Hexanoyl-L-homoserine lactone; N-(3-Oxohexanoyl)-L-homoserine lactone; N-Octanoyl-L-homoserine lactone; N-3-Hydroxyoctanoyl-L-homoserine lactone; N-3-Oxo-dodecanoyl-L-homoserine lactone; cis-2-Dodecenoic acid; AIP-1; CSP; CSP; Blp; SHP2; SHP3; cCF10; iCF10; cAD1; iAD1; ComX pheromone; PhrA pentapeptide; PhrC pentapeptide; PhrE pentapeptide; PhrF pentapeptide; PhrG pentapeptide; PhrH pentapeptide; PhrK pentapeptide; NprX peptide; PapR peptide; AIP-2; AIP-3; AIP-4; AgrD peptide; AgrD1 peptide; GBAP; R-THMF
